Glycerophospholipid metabolism in an organism or community that the file does not name
Subsystem of B_coprocola (behzadk/ParaGEM), a genome-scale metabolic model of an organism or community that the file does not name. It holds 113 reactions and 9 genes.
The model file names no subsystems; reactions are grouped by the subsystem or pathway that their identifiers have in BiGG, VMH, KEGG or MetaCyc, so a group may be only a fragment of its pathway.

reaction | equation | compartment | EC | gene rule | PMID
Aldose reductase (acetol) | Acetol + H+ + NADH → (R)-Propane-1,2-diol + NAD+ | cytosol | - | - | -
Diacylglycerol kinase (n-C12:0) | 1,2-Diacyl-sn-glycerol (didodecanoyl, n-C12:0) + ATP → ADP + H+ + 1,2-didodecanoyl-sn-glycerol 3-phosphate | cytosol | - | EDV02481_1 | -
CDP-diacylglycerol synthetase (n-C12:0) | CTP + H+ + 1,2-didodecanoyl-sn-glycerol 3-phosphate → CDP-1,2-didodecanoylglycerol + Diphosphate | cytosol | 2.7.7.41 | EDV00796_1 | -
Phosphatidylglycerol synthase (n-C12:0) | CDP-1,2-didodecanoylglycerol + Glycerol 3-phosphate → CMP + H+ + Phosphatidylglycerophosphate (didodecanoyl, n-C12:0) | cytosol | 2.7.8.5 | - | -
Phosphatidylglycerol phosphate phosphatase (n-C14:0) | H2O + Phosphatidylglycerophosphate (didodecanoyl, n-C12:0) → Phosphatidylglycerol (didodecanoyl, n-C12:0) + Phosphate | cytosol | 3.1.3.27 | EDU98649_1 | -
Phosphatidylserine syntase (n-C12:0) | CDP-1,2-didodecanoylglycerol + L-Serine → CMP + H+ + Phosphatidylserine (didodecanoyl, n-C12:0) | cytosol | 2.7.8.8 | EDV00303_1 | -
Phosphatidylserine decarboxylase (n-C12:0) | H+ + Phosphatidylserine (didodecanoyl, n-C12:0) → CO2 + Phosphatidylethanolamine (didodecanoyl, n-C12:0) | cytosol | 4.1.1.65 | EDV00304_1 | -
Diacylglycerol kinase (n-C14:0) | 1,2-Diacyl-sn-glycerol (ditetradecanoyl, n-C14:0) + ATP → ADP + H+ + 1,2-ditetradecanoyl-sn-glycerol 3-phosphate | cytosol | - | EDV02481_1 | -
CDP-diacylglycerol synthetase (n-C14:0) | CTP + H+ + 1,2-ditetradecanoyl-sn-glycerol 3-phosphate → CDP-1,2-ditetradecanoylglycerol + Diphosphate | cytosol | 2.7.7.41 | EDV00796_1 | -
Phosphatidylglycerol synthase (n-C14:0) | CDP-1,2-ditetradecanoylglycerol + Glycerol 3-phosphate → CMP + H+ + Phosphatidylglycerophosphate (ditetradecanoyl, n-C14:0) | cytosol | - | - | -
Phosphatidylglycerol phosphate phosphatase (n-C14:0) | H2O + Phosphatidylglycerophosphate (ditetradecanoyl, n-C14:0) → Phosphatidylglycerol (ditetradecanoyl, n-C14:0) + Phosphate | cytosol | - | EDU98649_1 | -
Phosphatidylserine syntase (n-C14:0) | CDP-1,2-ditetradecanoylglycerol + L-Serine → CMP + H+ + Phosphatidylserine (ditetradecanoyl, n-C14:0) | cytosol | - | EDV00303_1 | -
Phosphatidylserine decarboxylase (n-C14:0) | H+ + Phosphatidylserine (ditetradecanoyl, n-C14:0) → CO2 + Phosphatidylethanolamine (ditetradecanoyl, n-C14:0) | cytosol | - | EDV00304_1 | -
Diacylglycerol kinase (n-C14:1) | 1,2-Diacyl-sn-glycerol (ditetradec-7-enoyl, n-C14:1) + ATP → ADP + H+ + 1,2-ditetradec-7-enoyl-sn-glycerol 3-phosphate | cytosol | - | EDV02481_1 | -
CDP-diacylglycerol synthetase (n-C14:1) | CTP + H+ + 1,2-ditetradec-7-enoyl-sn-glycerol 3-phosphate → CDP-1,2-ditetradec-7-enoylglycerol + Diphosphate | cytosol | 2.7.7.41 | - | -
Phosphatidylglycerol synthase (n-C14:1) | CDP-1,2-ditetradec-7-enoylglycerol + Glycerol 3-phosphate → CMP + H+ + Phosphatidylglycerophosphate (ditetradec-7-enoyl, n-C14:1) | cytosol | - | - | -
Phosphatidylglycerol phosphate phosphatase (n-C14:1) | H2O + Phosphatidylglycerophosphate (ditetradec-7-enoyl, n-C14:1) → Phosphatidylglycerol (ditetradec-7-enoyl, n-C14:1) + Phosphate | cytosol | - | EDU98649_1 | -
Phosphatidylserine syntase (n-C14:1) | CDP-1,2-ditetradec-7-enoylglycerol + L-Serine → CMP + H+ + Phosphatidylserine (ditetradec-7-enoyl, n-C14:1) | cytosol | - | EDV00303_1 | -
Phosphatidylserine decarboxylase (n-C14:1) | H+ + Phosphatidylserine (ditetradec-7-enoyl, n-C14:1) → CO2 + Phosphatidylethanolamine (ditetradec-7-enoyl, n-C14:1) | cytosol | - | EDV00304_1 | -
Diacylglycerol kinase (n-C16:0) | 1,2-Diacyl-sn-glycerol (dihexadecanoyl, n-C16:0) + ATP → ADP + H+ + 1,2-dihexadecanoyl-sn-glycerol 3-phosphate | cytosol | 2.7.1.107 | EDV02481_1 | -
CDP-diacylglycerol synthetase (n-C16:0) | CTP + H+ + 1,2-dihexadecanoyl-sn-glycerol 3-phosphate → CDP-1,2-dihexadecanoylglycerol + Diphosphate | cytosol | 2.7.7.41 | EDV00796_1 | -
Phosphatidylglycerol synthase (n-C16:0) | CDP-1,2-dihexadecanoylglycerol + Glycerol 3-phosphate → CMP + H+ + Phosphatidylglycerophosphate (dihexadecanoyl, n-C16:0) | cytosol | 2.7.8.5 | - | -
Phosphatidylglycerol phosphate phosphatase (n-C16:0) | H2O + Phosphatidylglycerophosphate (dihexadecanoyl, n-C16:0) → Phosphatidylglycerol (dihexadecanoyl, n-C16:0) + Phosphate | cytosol | 3.1.3.27 | EDU98649_1 | -
Phosphatidylserine syntase (n-C16:0) | CDP-1,2-dihexadecanoylglycerol + L-Serine → CMP + H+ + Phosphatidylserine (dihexadecanoyl, n-C16:0) | cytosol | 2.7.8.8 | EDV00303_1 | -
Phosphatidylserine decarboxylase (n-C16:0) | H+ + Phosphatidylserine (dihexadecanoyl, n-C16:0) → CO2 + Phosphatidylethanolamine (dihexadecanoyl, n-C16:0) | cytosol | 4.1.1.65 | EDV00304_1 | -
Diacylglycerol kinase (n-C16:1) | 1,2-Diacyl-sn-glycerol (dihexadec-9-enoyl, n-C16:1) + ATP → ADP + H+ + 1,2-dihexadec-9-enoyl-sn-glycerol 3-phosphate | cytosol | - | EDV02481_1 | -
CDP-diacylglycerol synthetase (n-C16:1) | CTP + H+ + 1,2-dihexadec-9-enoyl-sn-glycerol 3-phosphate → CDP-1,2-dihexadec-9-enoylglycerol + Diphosphate | cytosol | 2.7.7.41 | EDV00796_1 | -
Phosphatidylglycerol synthase (n-C16:1) | CDP-1,2-dihexadec-9-enoylglycerol + Glycerol 3-phosphate → CMP + H+ + Phosphatidylglycerophosphate (dihexadec-9-enoyl, n-C16:1) | cytosol | 2.7.8.5 | - | -
Phosphatidylglycerol phosphate phosphatase (n-C16:1) | H2O + Phosphatidylglycerophosphate (dihexadec-9-enoyl, n-C16:1) → Phosphatidylglycerol (dihexadec-9-enoyl, n-C16:1) + Phosphate | cytosol | 3.1.3.27 | EDU98649_1 | -
Phosphatidylserine syntase (n-C16:1) | CDP-1,2-dihexadec-9-enoylglycerol + L-Serine → CMP + H+ + Phosphatidylserine (dihexadec-9-enoyl, n-C16:1) | cytosol | 2.7.8.8 | EDV00303_1 | -
Phosphatidylserine decarboxylase (n-C16:1) | H+ + Phosphatidylserine (dihexadec-9-enoyl, n-C16:1) → CO2 + Phosphatidylethanolamine (dihexadec-9enoyl, n-C16:1) | cytosol | 4.1.1.65 | EDV00304_1 | -
Diacylglycerol kinase (n-C18:0) | 1,2-Diacyl-sn-glycerol (dioctadecanoyl, n-C18:0) + ATP → ADP + H+ + 1,2-dioctadecanoyl-sn-glycerol 3-phosphate | cytosol | - | EDV02481_1 | -
CDP-diacylglycerol synthetase (n-C18:0) | CTP + H+ + 1,2-dioctadecanoyl-sn-glycerol 3-phosphate → CDP-1,2-dioctadecanoylglycerol + Diphosphate | cytosol | 2.7.7.41 | EDV00796_1 | -
Phosphatidylglycerol synthase (n-C18:0) | CDP-1,2-dioctadecanoylglycerol + Glycerol 3-phosphate → CMP + H+ + Phosphatidylglycerophosphate (dioctadecanoyl, n-C18:0) | cytosol | 2.7.8.5 | - | -
Phosphatidylglycerol phosphate phosphatase (n-C18:0) | H2O + Phosphatidylglycerophosphate (dioctadecanoyl, n-C18:0) → Phosphatidylglycerol (dioctadecanoyl, n-C18:0) + Phosphate | cytosol | 3.1.3.27 | EDU98649_1 | -
Phosphatidylserine syntase (n-C18:0) | CDP-1,2-dioctadecanoylglycerol + L-Serine → CMP + H+ + Phosphatidylserine (dioctadecanoyl, n-C18:0) | cytosol | 2.7.8.8 | EDV00303_1 | -
Phosphatidylserine decarboxylase (n-C18:0) | H+ + Phosphatidylserine (dioctadecanoyl, n-C18:0) → CO2 + Phosphatidylethanolamine (dioctadecanoyl, n-C18:0) | cytosol | 4.1.1.65 | EDV00304_1 | -
Diacylglycerol kinase (n-C18:1) | 1,2-Diacyl-sn-glycerol (dioctadec-11-enoyl, n-C18:1) + ATP → ADP + H+ + 1,2-dioctadec-11-enoyl-sn-glycerol 3-phosphate | cytosol | - | EDV02481_1 | -
CDP-diacylglycerol synthetase (n-C18:1) | CTP + H+ + 1,2-dioctadec-11-enoyl-sn-glycerol 3-phosphate → CDP-1,2-dioctadec-11-enoylglycerol + Diphosphate | cytosol | 2.7.7.41 | EDV00796_1 | -
Phosphatidylglycerol synthase (n-C18:1) | CDP-1,2-dioctadec-11-enoylglycerol + Glycerol 3-phosphate → CMP + H+ + Phosphatidylglycerophosphate (dioctadec-11-enoyl, n-C18:1) | cytosol | 2.7.8.5 | - | -
Phosphatidylglycerol phosphate phosphatase (n-C18:1) | H2O + Phosphatidylglycerophosphate (dioctadec-11-enoyl, n-C18:1) → Phosphatidylglycerol (dioctadec-11-enoyl, n-C18:1) + Phosphate | cytosol | 3.1.3.27 | EDU98649_1 | -
Phosphatidylserine syntase (n-C18:1) | CDP-1,2-dioctadec-11-enoylglycerol + L-Serine → CMP + H+ + Phosphatidylserine (dioctadec-11-enoyl, n-C18:1) | cytosol | 2.7.8.8 | EDV00303_1 | -
Phosphatidylserine decarboxylase (n-C18:1) | H+ + Phosphatidylserine (dioctadec-11-enoyl, n-C18:1) → CO2 + Phosphatidylethanolamine (dioctadec-11-enoyl, n-C18:1) | cytosol | 4.1.1.65 | EDV00304_1 | -
Lysophospholipase L2 (2-acylglycerophosphoethanolamine, n-C12:0) | 2-Acyl-sn-glycero-3-phosphoethanolamine (n-C12:0) + H2O → Dodecanoate (n-C12:0) + Sn-Glycero-3-phosphoethanolamine + H+ | cytosol | - | - | -
2-acyl-glycerophospho-ethanolamine acyltransferase (n-C12:0) | 2-Acyl-sn-glycero-3-phosphoethanolamine (n-C12:0) + ATP + Dodecanoate (n-C12:0) → AMP + Phosphatidylethanolamine (didodecanoyl, n-C12:0) + Diphosphate | cytosol | - | EDV01829_1 | -
2-acyl-glycerophospho-glycerol acyltransferase (n-C12:0) | 2-Acyl-sn-glycero-3-phosphoglycerol (n-C12:0) + ATP + Dodecanoate (n-C12:0) → AMP + Phosphatidylglycerol (didodecanoyl, n-C12:0) + Diphosphate | cytosol | - | EDV01829_1 | -
Glycerophosphodiester phosphodiesterase (Glycerophosphoethanolamine) | Sn-Glycero-3-phosphoethanolamine + H2O → Ethanolamine + Glycerol 3-phosphate + H+ | cytosol | 3.1.4.46 | EDV02687_1 | -
Glycerol-3-phosphate acyltransferase (C12:0) | Dodecanoyl-ACP (n-C12:0ACP) + Glycerol 3-phosphate → 1-dodecanoyl-sn-glycerol 3-phosphate + Acyl carrier protein | cytosol | 2.3.1.15 | - | -
1-tetradecanoyl-sn-glycerol 3-phosphate O-acyltransferase (n-C12:0) | 1-dodecanoyl-sn-glycerol 3-phosphate + Dodecanoyl-ACP (n-C12:0ACP) → Acyl carrier protein + 1,2-didodecanoyl-sn-glycerol 3-phosphate | cytosol | 2.3.1.51 | EDU99734_1 | -
Glycerol-3-phosphate acyltransferase (C14:0) | Glycerol 3-phosphate + Myristoyl-ACP (n-C14:0ACP) → 1-tetradecanoyl-sn-glycerol 3-phosphate + Acyl carrier protein | cytosol | 2.3.1.15 | - | -
1-tetradecanoyl-sn-glycerol 3-phosphate O-acyltransferase (n-C14:0) | 1-tetradecanoyl-sn-glycerol 3-phosphate + Myristoyl-ACP (n-C14:0ACP) → Acyl carrier protein + 1,2-ditetradecanoyl-sn-glycerol 3-phosphate | cytosol | 2.3.1.51 | EDU99734_1 | -
Glycerol-3-phosphate acyltransferase (C14:1) | Glycerol 3-phosphate + Cis-tetradec-7-enoyl-[acyl-carrier protein] (n-C14:1) → 1-tetradec-7-enoyl-sn-glycerol 3-phosphate + Acyl carrier protein | cytosol | 2.3.1.15 | - | -
1-tetradec-7-enoyl-sn-glycerol 3-phosphate O-acyltransferase (n-C14:1) | 1-tetradec-7-enoyl-sn-glycerol 3-phosphate + Cis-tetradec-7-enoyl-[acyl-carrier protein] (n-C14:1) → Acyl carrier protein + 1,2-ditetradec-7-enoyl-sn-glycerol 3-phosphate | cytosol | 2.3.1.51 | EDU99734_1 | -
Glycerol-3-phosphate acyltransferase (C16:0) | Glycerol 3-phosphate + Palmitoyl-ACP (n-C16:0ACP) → 1-hexadecanoyl-sn-glycerol 3-phosphate + Acyl carrier protein | cytosol | 2.3.1.15 | - | -
1-hexadecanoyl-sn-glycerol 3-phosphate O-acyltransferase (n-C16:0) | 1-hexadecanoyl-sn-glycerol 3-phosphate + Palmitoyl-ACP (n-C16:0ACP) → Acyl carrier protein + 1,2-dihexadecanoyl-sn-glycerol 3-phosphate | cytosol | 2.3.1.51 | EDU99734_1 | -
Glycerol-3-phosphate acyltransferase (C16:1) | Glycerol 3-phosphate + Cis-hexadec-9-enoyl-[acyl-carrier protein] (n-C16:1) → 1-hexadec-9-enoyl-sn-glycerol 3-phosphate + Acyl carrier protein | cytosol | 2.3.1.15 | - | -
1-hexadec-7-enoyl-sn-glycerol 3-phosphate O-acyltransferase (n-C16:1) | 1-hexadec-9-enoyl-sn-glycerol 3-phosphate + Cis-hexadec-9-enoyl-[acyl-carrier protein] (n-C16:1) → Acyl carrier protein + 1,2-dihexadec-9-enoyl-sn-glycerol 3-phosphate | cytosol | 2.3.1.51 | EDU99734_1 | -
Glycerol-3-phosphate acyltransferase (C18:0) | Glycerol 3-phosphate + Octadecanoyl-ACP (n-C18:0ACP) → 1-octadecanoyl-sn-glycerol 3-phosphate + Acyl carrier protein | cytosol | 2.3.1.15 | - | -
1-octadecanoyl-sn-glycerol 3-phosphate O-acyltransferase (n-C18:0) | 1-octadecanoyl-sn-glycerol 3-phosphate + Octadecanoyl-ACP (n-C18:0ACP) → Acyl carrier protein + 1,2-dioctadecanoyl-sn-glycerol 3-phosphate | cytosol | 2.3.1.51 | EDU99734_1 | -
Glycerol-3-phosphate acyltransferase (C18:1) | Glycerol 3-phosphate + Cis-octadec-11-enoyl-[acyl-carrier protein] (n-C18:1) → 1-octadec-11-enoyl-sn-glycerol 3-phosphate + Acyl carrier protein | cytosol | 2.3.1.15 | - | -
1-octadec-7-enoyl-sn-glycerol 3-phosphate O-acyltransferase (n-C18:1) | 1-octadec-11-enoyl-sn-glycerol 3-phosphate + Cis-octadec-11-enoyl-[acyl-carrier protein] (n-C18:1) → Acyl carrier protein + 1,2-dioctadec-11-enoyl-sn-glycerol 3-phosphate | cytosol | 2.3.1.51 | EDU99734_1 | -
Glycerol-3-phosphate dehydrogenase (NAD) | Glycerol 3-phosphate + NAD+ ⇌ Dihydroxyacetone phosphate + H+ + NADH | cytosol | 1.1.1.94 | EDV02610_1 | -
Lysophospholipase L2 (2-acylglycerophosphoethanolamine, n-C14:0) | 2-Acyl-sn-glycero-3-phosphoethanolamine (n-C14:0) + H2O → Sn-Glycero-3-phosphoethanolamine + H+ + Tetradecanoate (n-C14:0) | cytosol | - | - | -
2-acyl-glycerophospho-ethanolamine acyltransferase (n-C14:0) | 2-Acyl-sn-glycero-3-phosphoethanolamine (n-C14:0) + ATP + Tetradecanoate (n-C14:0) → AMP + Phosphatidylethanolamine (ditetradecanoyl, n-C14:0) + Diphosphate | cytosol | - | EDV01829_1 | -
2-acyl-glycerophospho-glycerol acyltransferase (n-C14:0) | 2-Acyl-sn-glycero-3-phosphoglycerol (n-C14:0) + ATP + Tetradecanoate (n-C14:0) → AMP + Phosphatidylglycerol (ditetradecanoyl, n-C14:0) + Diphosphate | cytosol | - | EDV01829_1 | -
Lysophospholipase L2 (2-acylglycerophosphoethanolamine, n-C14:1) | 2-Acyl-sn-glycero-3-phosphoethanolamine (n-C14:1) + H2O → Sn-Glycero-3-phosphoethanolamine + H+ + Tetradecenoate (n-C14:1) | cytosol | - | - | -
2-acyl-glycerophospho-ethanolamine acyltransferase (n-C14:1) | 2-Acyl-sn-glycero-3-phosphoethanolamine (n-C14:1) + ATP + Tetradecenoate (n-C14:1) → AMP + Phosphatidylethanolamine (ditetradec-7-enoyl, n-C14:1) + Diphosphate | cytosol | - | EDV01829_1 | -
2-acyl-glycerophospho-glycerol acyltransferase (n-C14:1) | 2-Acyl-sn-glycero-3-phosphoglycerol (n-C14:1) + ATP + Tetradecenoate (n-C14:1) → AMP + Phosphatidylglycerol (ditetradec-7-enoyl, n-C14:1) + Diphosphate | cytosol | - | EDV01829_1 | -
Lysophospholipase L2 (2-acylglycerophosphoglycerol, n-C12:0) | 2-Acyl-sn-glycero-3-phosphoglycerol (n-C12:0) + H2O → Dodecanoate (n-C12:0) + Glycerophosphoglycerol + H+ | cytosol | - | - | -
Glycerophosphodiester phosphodiesterase (Glycerophosphoglycerol) | Glycerophosphoglycerol + H2O → Glycerol + Glycerol 3-phosphate + H+ | cytosol | 3.1.4.46 | EDV02687_1 | -
Lysophospholipase L2 (2-acylglycerophosphoglycerol, n-C14:1) | 2-Acyl-sn-glycero-3-phosphoglycerol (n-C14:1) + H2O → Glycerophosphoglycerol + H+ + Tetradecenoate (n-C14:1) | cytosol | - | - | -
Lysophospholipase L2 (2-acylglycerophosphoglycerol, n-C16:0) | 2-Acyl-sn-glycero-3-phosphoglycerol (n-C16:0) + H2O → Glycerophosphoglycerol + H+ + Hexadecanoate (n-C16:0) | cytosol | - | - | -
2-acyl-glycerophospho-ethanolamine acyltransferase (n-C16:0) | 2-Acyl-sn-glycero-3-phosphoethanolamine (n-C16:0) + ATP + Hexadecanoate (n-C16:0) → AMP + Phosphatidylethanolamine (dihexadecanoyl, n-C16:0) + Diphosphate | cytosol | 2.3.1.40 | EDV01829_1 | -
2-acyl-glycerophospho-glycerol acyltransferase (n-C16:0) | 2-Acyl-sn-glycero-3-phosphoglycerol (n-C16:0) + ATP + Hexadecanoate (n-C16:0) → AMP + Phosphatidylglycerol (dihexadecanoyl, n-C16:0) + Diphosphate | cytosol | - | EDV01829_1 | -
Lysophospholipase L2 (2-acylglycerophosphoglycerol, n-C16:1) | 2-Acyl-sn-glycero-3-phosphoglycerol (n-C16:1) + H2O → Glycerophosphoglycerol + H+ + Hexadecenoate (n-C16:1) | cytosol | - | - | -
2-acyl-glycerophospho-glycerol acyltransferase (n-C16:1) | 2-Acyl-sn-glycero-3-phosphoglycerol (n-C16:1) + ATP + Hexadecenoate (n-C16:1) → AMP + Phosphatidylglycerol (dihexadec-9-enoyl, n-C16:1) + Diphosphate | cytosol | - | EDV01829_1 | -
Lysophospholipase L2 (2-acylglycerophosphoglycerol, n-C18:0) | 2-Acyl-sn-glycero-3-phosphoglycerol (n-C18:0) + H2O → Glycerophosphoglycerol + H+ + Octadecanoate (n-C18:0) | cytosol | - | - | -
2-acyl-glycerophospho-ethanolamine acyltransferase (n-C18:0) | 2-Acyl-sn-glycero-3-phosphoethanolamine (n-C18:0) + ATP + Octadecanoate (n-C18:0) → AMP + Phosphatidylethanolamine (dioctadecanoyl, n-C18:0) + Diphosphate | cytosol | 2.3.1.40 | EDV01829_1 | -
2-acyl-glycerophospho-glycerol acyltransferase (n-C18:0) | 2-Acyl-sn-glycero-3-phosphoglycerol (n-C18:0) + ATP + Octadecanoate (n-C18:0) → AMP + Phosphatidylglycerol (dioctadecanoyl, n-C18:0) + Diphosphate | cytosol | - | EDV01829_1 | -
Lysophospholipase L2 (2-acylglycerophosphoglycerol, n-C18:1) | 2-Acyl-sn-glycero-3-phosphoglycerol (n-C18:1) + H2O → Glycerophosphoglycerol + H+ + Octadecenoate (n-C18:1) | cytosol | - | - | -
2-acyl-glycerophospho-ethanolamine acyltransferase (n-C18:1) | 2-Acyl-sn-glycero-3-phosphoethanolamine (n-C18:1) + ATP + Octadecenoate (n-C18:1) → AMP + Phosphatidylethanolamine (dioctadec-11-enoyl, n-C18:1) + Diphosphate | cytosol | - | EDV01829_1 | -
2-acyl-glycerophospho-glycerol acyltransferase (n-C18:1) | 2-Acyl-sn-glycero-3-phosphoglycerol (n-C18:1) + ATP + Octadecenoate (n-C18:1) → AMP + Phosphatidylglycerol (dioctadec-11-enoyl, n-C18:1) + Diphosphate | cytosol | - | EDV01829_1 | -
Phosphatidate phosphatase (periplasmic, n-C12:0) | H2O + 1,2-didodecanoyl-sn-glycerol 3-phosphate → 1,2-Diacyl-sn-glycerol (didodecanoyl, n-C12:0) + Phosphate | periplasm | - | - | -
Phosphatidate phosphatase (periplasmic, n-C14:1) | H2O + 1,2-ditetradec-7-enoyl-sn-glycerol 3-phosphate → 1,2-Diacyl-sn-glycerol (ditetradec-7-enoyl, n-C14:1) + Phosphate | periplasm | - | - | -
Phosphatidate phosphatase (periplasmic, n-C16:0) | H2O + 1,2-dihexadecanoyl-sn-glycerol 3-phosphate → 1,2-Diacyl-sn-glycerol (dihexadecanoyl, n-C16:0) + Phosphate | periplasm | 3.1.3.4 | - | -
Phosphatidate phosphatase (periplasmic, n-C16:1) | H2O + 1,2-dihexadec-9-enoyl-sn-glycerol 3-phosphate → 1,2-Diacyl-sn-glycerol (dihexadec-9-enoyl, n-C16:1) + Phosphate | periplasm | - | - | -
Phosphatidate phosphatase (periplasmic, n-C18:0) | H2O + 1,2-dioctadecanoyl-sn-glycerol 3-phosphate → 1,2-Diacyl-sn-glycerol (dioctadecanoyl, n-C18:0) + Phosphate | periplasm | - | - | -
Phosphatidylglycerol phosphate phosphatase (periplasm, n-C14:0) | H2O + Phosphatidylglycerophosphate (didodecanoyl, n-C12:0) → Phosphatidylglycerol (didodecanoyl, n-C12:0) + Phosphate | periplasm | 3.1.3.27 | EDU98649_1 | -
Phospholipase A1 (phosphatidylglycerol, n-C12:0) (periplasm) | H2O + Phosphatidylglycerol (didodecanoyl, n-C12:0) → 2-Acyl-sn-glycero-3-phosphoglycerol (n-C12:0) + Dodecanoate (n-C12:0) + H+ | periplasm | - | - | -
Phosphatidylglycerol phosphate phosphatase (periplasm, n-C14:0) | H2O + Phosphatidylglycerophosphate (ditetradecanoyl, n-C14:0) → Phosphatidylglycerol (ditetradecanoyl, n-C14:0) + Phosphate | periplasm | - | EDU98649_1 | -
Cardiolipin synthase (periplasmic, n-C14:0) | 2 Phosphatidylglycerol (ditetradecanoyl, n-C14:0) ⇌ Cardiolipin (tetratetradecanoyl, n-C14:0) + Glycerol | periplasm | - | - | -
Cardiolipin hydrolase (periplasm, n-C14:0) | Cardiolipin (tetratetradecanoyl, n-C14:0) + H2O → H+ + 1,2-ditetradecanoyl-sn-glycerol 3-phosphate + Phosphatidylglycerol (ditetradecanoyl, n-C14:0) | periplasm | - | - | -
Phosphatidate phosphatase (periplasmic, n-C14:0) | H2O + 1,2-ditetradecanoyl-sn-glycerol 3-phosphate → 1,2-Diacyl-sn-glycerol (ditetradecanoyl, n-C14:0) + Phosphate | periplasm | - | - | -
Phospholipase A1 (phosphatidylglycerol, n-C14:0) (periplasm) | H2O + Phosphatidylglycerol (ditetradecanoyl, n-C14:0) → 2-Acyl-sn-glycero-3-phosphoglycerol (n-C14:0) + H+ + Tetradecanoate (n-C14:0) | periplasm | - | - | -
Cardiolipin synthase (periplasmic, n-C18:1) | 2 Phosphatidylglycerol (dioctadec-11-enoyl, n-C18:1) ⇌ Cardiolipin (tetraoctadec-11-enoyl, n-C18:1) + Glycerol | periplasm | - | - | -
Cardiolipin hydrolase (periplasm, n-C18:1) | Cardiolipin (tetraoctadec-11-enoyl, n-C18:1) + H2O → H+ + 1,2-dioctadec-11-enoyl-sn-glycerol 3-phosphate + Phosphatidylglycerol (dioctadec-11-enoyl, n-C18:1) | periplasm | - | - | -
Phosphatidate phosphatase (periplasmic, n-C18:1) | H2O + 1,2-dioctadec-11-enoyl-sn-glycerol 3-phosphate → 1,2-Diacyl-sn-glycerol (dioctadec-11-enoyl, n-C18:1) + Phosphate | periplasm | - | - | -
Phospholipase A1 (phosphatidylglycerol, n-C18:1) (periplasm) | H2O + Phosphatidylglycerol (dioctadec-11-enoyl, n-C18:1) → 2-Acyl-sn-glycero-3-phosphoglycerol (n-C18:1) + H+ + Octadecenoate (n-C18:1) | periplasm | - | - | -
Phosphatidylglycerol phosphate phosphatase (periplasm, n-C14:1) | H2O + Phosphatidylglycerophosphate (ditetradec-7-enoyl, n-C14:1) → Phosphatidylglycerol (ditetradec-7-enoyl, n-C14:1) + Phosphate | periplasm | - | EDU98649_1 | -
Phospholipase A1 (phosphatidylglycerol, n-C14:1) (periplasm) | H2O + Phosphatidylglycerol (ditetradec-7-enoyl, n-C14:1) → 2-Acyl-sn-glycero-3-phosphoglycerol (n-C14:1) + H+ + Tetradecenoate (n-C14:1) | periplasm | - | - | -
Phosphatidylglycerol phosphate phosphatase (periplasm, n-C16:0) | H2O + Phosphatidylglycerophosphate (dihexadecanoyl, n-C16:0) → Phosphatidylglycerol (dihexadecanoyl, n-C16:0) + Phosphate | periplasm | 3.1.3.27 | EDU98649_1 | -
Phospholipase A1 (phosphatidylglycerol, n-C16:0) (periplasm) | H2O + Phosphatidylglycerol (dihexadecanoyl, n-C16:0) → 2-Acyl-sn-glycero-3-phosphoglycerol (n-C16:0) + H+ + Hexadecanoate (n-C16:0) | periplasm | - | - | -
Phosphatidylglycerol phosphate phosphatase (periplasm, n-C16:1) | H2O + Phosphatidylglycerophosphate (dihexadec-9-enoyl, n-C16:1) → Phosphatidylglycerol (dihexadec-9-enoyl, n-C16:1) + Phosphate | periplasm | 3.1.3.27 | EDU98649_1 | -
Phospholipase A1 (phosphatidylglycerol, n-C16:1) (periplasm) | H2O + Phosphatidylglycerol (dihexadec-9-enoyl, n-C16:1) → 2-Acyl-sn-glycero-3-phosphoglycerol (n-C16:1) + H+ + Hexadecenoate (n-C16:1) | periplasm | - | - | -
Phosphatidylglycerol phosphate phosphatase (periplasm, n-C18:0) | H2O + Phosphatidylglycerophosphate (dioctadecanoyl, n-C18:0) → Phosphatidylglycerol (dioctadecanoyl, n-C18:0) + Phosphate | periplasm | 3.1.3.27 | EDU98649_1 | -
Phospholipase A1 (phosphatidylglycerol, n-C18:0) (periplasm) | H2O + Phosphatidylglycerol (dioctadecanoyl, n-C18:0) → 2-Acyl-sn-glycero-3-phosphoglycerol (n-C18:0) + H+ + Octadecanoate (n-C18:0) | periplasm | - | - | -
Phosphatidylglycerol phosphate phosphatase (periplasm, n-C18:1) | H2O + Phosphatidylglycerophosphate (dioctadec-11-enoyl, n-C18:1) → Phosphatidylglycerol (dioctadec-11-enoyl, n-C18:1) + Phosphate | periplasm | 3.1.3.27 | EDU98649_1 | -
Phospholipase A1 (phosphatidylethanolamine, n-C12:0) (periplasm) | H2O + Phosphatidylethanolamine (didodecanoyl, n-C12:0) → 2-Acyl-sn-glycero-3-phosphoethanolamine (n-C12:0) + Dodecanoate (n-C12:0) + H+ | periplasm | - | - | -
Phospholipase A1 (phosphatidylethanolamine, n-C14:0) (periplasm) | H2O + Phosphatidylethanolamine (ditetradecanoyl, n-C14:0) → 2-Acyl-sn-glycero-3-phosphoethanolamine (n-C14:0) + H+ + Tetradecanoate (n-C14:0) | periplasm | - | - | -
Phospholipase A1 (phosphatidylethanolamine, n-C14:1) (periplasm) | H2O + Phosphatidylethanolamine (ditetradec-7-enoyl, n-C14:1) → 2-Acyl-sn-glycero-3-phosphoethanolamine (n-C14:1) + H+ + Tetradecenoate (n-C14:1) | periplasm | - | - | -
Phospholipase A1 (phosphatidylethanolamine, n-C18:1) (periplasm) | H2O + Phosphatidylethanolamine (dioctadec-11-enoyl, n-C18:1) → 2-Acyl-sn-glycero-3-phosphoethanolamine (n-C18:1) + H+ + Octadecenoate (n-C18:1) | periplasm | - | - | -
Phospholipase A2 (phosphatidylethanolamine, n-C18:0) (periplasm) | H2O + Phosphatidylethanolamine (dioctadecanoyl, n-C18:0) → 1-Acyl-sn-glycero-3-phosphoethanolamine (n-C18:0) + H+ + Octadecanoate (n-C18:0) | periplasm | - | - | -
Lysophospholipase L1 (2-acylglycerophosphoethanolamine, n-C18:0) (periplasm) | 1-Acyl-sn-glycero-3-phosphoethanolamine (n-C18:0) + H2O → Sn-Glycero-3-phosphoethanolamine + H+ + Octadecanoate (n-C18:0) | periplasm | - | - | -